lane821s003036_shovill (franciscozorrilla/soil_auxo): Glycerolipid metabolism
Organism: an organism or community that the file does not name
3 reactions and 5 genes.
The model file names no subsystems; reactions are grouped by the subsystem or pathway that their identifiers have in BiGG, VMH, KEGG or MetaCyc, so a group may be only a fragment of its pathway.

reaction | equation | compartment | EC | gene rule | PMID
Alcohol dehydrogenase  glycerol  NADP | D-Glyceraldehyde + H+ + Nicotinamide adenine dinucleotide phosphate - reduced <-> Glycerol + Nicotinamide adenine dinucleotide phosphate | cytosol | 1.1.1.2, 1.1.1.21, 1.1.1.372, 1.1.1.72 | contig00001_167 or contig00002_7 | -
Dihydroxyacetone kinase | ATP + Dihydroxyacetone -> ADP + Dihydroxyacetone phosphate + H+ | cytosol | 2.7.1.29 | contig00002_945 or contig00002_990 | -
D-Glyceraldehyde dehydrogenase | D-Glyceraldehyde + H2O + Nicotinamide adenine dinucleotide -> (R)-Glycerate + 2 H+ + Nicotinamide adenine dinucleotide - reduced | cytosol | 1.2.1.3 | contig00001_119 | -